# Fatty acid metabolism - Wolbachia endosymbiont of Delia radicum
KEGG pathway wej01212
Organism: Wolbachia endosymbiont of Delia radicum (Prokaryotes > Bacteria > Alphaproteobacteria > Wolbachia)
The steps and any description are KEGG's general ones. This genome's genes are matched to them by orthology.
Class: Pathway map

[Fatty acid biosynthesis, elongation (module M00083, complete in this genome)]
Step 1: Acetyl-[acyl-carrier protein] + Malonyl-[acyl-carrier protein] => Acetoacetyl-[acp]. Acetyl-[acyl-carrier protein] + Malonyl-[acyl-carrier protein] <=> Acetoacetyl-[acp] + CO2 + Acyl-carrier protein (R04355, EC 2.3.1.179). Catalysed by 3-oxoacyl-[acyl-carrier-protein] synthase II: fabF (L2227_05925).
Step 2: Acetoacetyl-[acp] => (3R)-3-Hydroxybutanoyl-[acyl-carrier protein]. (3R)-3-Hydroxybutanoyl-[acyl-carrier protein] + NADP+ <=> Acetoacetyl-[acp] + NADPH + H+ (R04533, EC 1.1.1.100). Catalysed by 3-oxoacyl-[acyl-carrier protein] reductase: fabG (L2227_01315).
Step 3: (3R)-3-Hydroxybutanoyl-[acyl-carrier protein] => But-2-enoyl-[acyl-carrier protein]. (3R)-3-Hydroxybutanoyl-[acyl-carrier protein] <=> But-2-enoyl-[acyl-carrier protein] + H2O (R04428, EC 4.2.1.59). Catalysed by 3-hydroxyacyl-[acyl-carrier-protein] dehydratase: fabZ (L2227_02395).
Step 4: But-2-enoyl-[acyl-carrier protein] => Butyryl-[acp]. Butyryl-[acp] + NAD+ <=> But-2-enoyl-[acyl-carrier protein] + NADH + H+ (R04429, EC 1.3.1.9). Catalysed by enoyl-[acyl-carrier protein] reductase I: L2227_04825; enoyl-[acyl-carrier protein] reductase II: L2227_06295. Alternatively: Butyryl-[acp] + NADP+ <=> But-2-enoyl-[acyl-carrier protein] + NADPH + H+ (R04430, EC 1.3.1.10). Catalysed by enoyl-[acyl-carrier protein] reductase I: L2227_04825.
Step 5: Butyryl-[acp] + Malonyl-[acyl-carrier protein] => 3-Oxohexanoyl-[acp]. Butyryl-[acp] + Malonyl-[acyl-carrier protein] <=> 3-Oxohexanoyl-[acp] + CO2 + Acyl-carrier protein (R04952, EC 2.3.1.179). Catalysed by 3-oxoacyl-[acyl-carrier-protein] synthase II: fabF.
Step 6: 3-Oxohexanoyl-[acp] => (3R)-3-Hydroxyhexanoyl-[acyl-carrier protein]. (3R)-3-Hydroxyhexanoyl-[acyl-carrier protein] + NADP+ <=> 3-Oxohexanoyl-[acp] + NADPH + H+ (R04953, EC 1.1.1.100). Catalysed by 3-oxoacyl-[acyl-carrier protein] reductase: fabG.
Step 7: (3R)-3-Hydroxyhexanoyl-[acyl-carrier protein] => trans-Hex-2-enoyl-[acp]. (3R)-3-Hydroxyhexanoyl-[acyl-carrier protein] <=> trans-Hex-2-enoyl-[acp] + H2O (R04954, EC 4.2.1.59). Catalysed by 3-hydroxyacyl-[acyl-carrier-protein] dehydratase: fabZ.
Step 8: trans-Hex-2-enoyl-[acp] => Hexanoyl-[acp]. Hexanoyl-[acp] + NAD+ <=> trans-Hex-2-enoyl-[acp] + NADH + H+ (R04955, EC 1.3.1.9). Catalysed by enoyl-[acyl-carrier protein] reductase I: L2227_04825; enoyl-[acyl-carrier protein] reductase II: L2227_06295. Alternatively: Hexanoyl-[acp] + NADP+ <=> trans-Hex-2-enoyl-[acp] + NADPH + H+ (R04956, EC 1.3.1.10). Catalysed by enoyl-[acyl-carrier protein] reductase I: L2227_04825.
Step 9: Hexanoyl-[acp] + Malonyl-[acyl-carrier protein] => 3-Oxooctanoyl-[acp]. Hexanoyl-[acp] + Malonyl-[acyl-carrier protein] <=> 3-Oxooctanoyl-[acp] + CO2 + Acyl-carrier protein (R04957, EC 2.3.1.179). Catalysed by 3-oxoacyl-[acyl-carrier-protein] synthase II: fabF.
Step 10: 3-Oxooctanoyl-[acp] => (3R)-3-Hydroxyoctanoyl-[acyl-carrier protein]. (3R)-3-Hydroxyoctanoyl-[acyl-carrier protein] + NADP+ <=> 3-Oxooctanoyl-[acp] + NADPH + H+ (R04536, EC 1.1.1.100). Catalysed by 3-oxoacyl-[acyl-carrier protein] reductase: fabG.
Step 11: (3R)-3-Hydroxyoctanoyl-[acyl-carrier protein] => trans-Oct-2-enoyl-[acp]. (3R)-3-Hydroxyoctanoyl-[acyl-carrier protein] <=> trans-Oct-2-enoyl-[acp] + H2O (R04537, EC 4.2.1.59). Catalysed by 3-hydroxyacyl-[acyl-carrier-protein] dehydratase: fabZ.
Step 12: trans-Oct-2-enoyl-[acp] => Octanoyl-[acp]. Octanoyl-[acp] + NAD+ <=> trans-Oct-2-enoyl-[acp] + NADH + H+ (R04958, EC 1.3.1.9). Catalysed by enoyl-[acyl-carrier protein] reductase I: L2227_04825; enoyl-[acyl-carrier protein] reductase II: L2227_06295. Alternatively: Octanoyl-[acp] + NADP+ <=> trans-Oct-2-enoyl-[acp] + NADPH + H+ (R04959, EC 1.3.1.10). Catalysed by enoyl-[acyl-carrier protein] reductase I: L2227_04825.
Step 13: Octanoyl-[acp] + Malonyl-[acyl-carrier protein] => 3-Oxodecanoyl-[acp]. Octanoyl-[acp] + Malonyl-[acyl-carrier protein] <=> 3-Oxodecanoyl-[acp] + CO2 + Acyl-carrier protein (R04960, EC 2.3.1.179). Catalysed by 3-oxoacyl-[acyl-carrier-protein] synthase II: fabF.
Step 14: 3-Oxodecanoyl-[acp] => (3R)-3-Hydroxydecanoyl-[acyl-carrier protein]. (3R)-3-Hydroxydecanoyl-[acyl-carrier protein] + NADP+ <=> 3-Oxodecanoyl-[acp] + NADPH (R04534, EC 1.1.1.100). Catalysed by 3-oxoacyl-[acyl-carrier protein] reductase: fabG.
Step 15: (3R)-3-Hydroxydecanoyl-[acyl-carrier protein] => trans-Dec-2-enoyl-[acp]. (3R)-3-Hydroxydecanoyl-[acyl-carrier protein] <=> trans-Dec-2-enoyl-[acp] + H2O (R04535, EC 4.2.1.59). Catalysed by 3-hydroxyacyl-[acyl-carrier-protein] dehydratase: fabZ.
Step 16: trans-Dec-2-enoyl-[acp] => Decanoyl-[acp]. Decanoyl-[acp] + NAD+ <=> trans-Dec-2-enoyl-[acp] + NADH + H+ (R04961, EC 1.3.1.9). Catalysed by enoyl-[acyl-carrier protein] reductase I: L2227_04825; enoyl-[acyl-carrier protein] reductase II: L2227_06295. Alternatively: Decanoyl-[acp] + NADP+ <=> trans-Dec-2-enoyl-[acp] + NADPH + H+ (R04962, EC 1.3.1.10). Catalysed by enoyl-[acyl-carrier protein] reductase I: L2227_04825.
Step 17: Decanoyl-[acp] + Malonyl-[acyl-carrier protein] => 3-Oxododecanoyl-[acp]. Decanoyl-[acp] + Malonyl-[acyl-carrier protein] <=> 3-Oxododecanoyl-[acp] + CO2 + Acyl-carrier protein (R04963, EC 2.3.1.179). Catalysed by 3-oxoacyl-[acyl-carrier-protein] synthase II: fabF.
Step 18: 3-Oxododecanoyl-[acp] => (3R)-3-Hydroxydodecanoyl-[acyl-carrier protein]. (3R)-3-Hydroxydodecanoyl-[acyl-carrier protein] + NADP+ <=> 3-Oxododecanoyl-[acp] + NADPH + H+ (R04964, EC 1.1.1.100). Catalysed by 3-oxoacyl-[acyl-carrier protein] reductase: fabG.
Step 19: (3R)-3-Hydroxydodecanoyl-[acyl-carrier protein] => trans-Dodec-2-enoyl-[acp]. (3R)-3-Hydroxydodecanoyl-[acyl-carrier protein] <=> trans-Dodec-2-enoyl-[acp] + H2O (R04965, EC 4.2.1.59). Catalysed by 3-hydroxyacyl-[acyl-carrier-protein] dehydratase: fabZ.
Step 20: trans-Dodec-2-enoyl-[acp] => Dodecanoyl-[acyl-carrier protein]. Dodecanoyl-[acyl-carrier protein] + NAD+ <=> trans-Dodec-2-enoyl-[acp] + NADH + H+ (R04724, EC 1.3.1.9). Catalysed by enoyl-[acyl-carrier protein] reductase I: L2227_04825; enoyl-[acyl-carrier protein] reductase II: L2227_06295. Alternatively: Dodecanoyl-[acyl-carrier protein] + NADP+ <=> trans-Dodec-2-enoyl-[acp] + NADPH + H+ (R04725, EC 1.3.1.10). Catalysed by enoyl-[acyl-carrier protein] reductase I: L2227_04825.
Step 21: Dodecanoyl-[acyl-carrier protein] + Malonyl-[acyl-carrier protein] => 3-Oxotetradecanoyl-[acp]. Dodecanoyl-[acyl-carrier protein] + Malonyl-[acyl-carrier protein] <=> 3-Oxotetradecanoyl-[acp] + CO2 + Acyl-carrier protein (R04726, EC 2.3.1.179). Catalysed by 3-oxoacyl-[acyl-carrier-protein] synthase II: fabF.
Step 22: 3-Oxotetradecanoyl-[acp] => (3R)-3-Hydroxytetradecanoyl-[acyl-carrier protein]. (3R)-3-Hydroxytetradecanoyl-[acyl-carrier protein] + NADP+ <=> 3-Oxotetradecanoyl-[acp] + NADPH + H+ (R04566, EC 1.1.1.100). Catalysed by 3-oxoacyl-[acyl-carrier protein] reductase: fabG.
Step 23: (3R)-3-Hydroxytetradecanoyl-[acyl-carrier protein] => trans-Tetradec-2-enoyl-[acp]. (3R)-3-Hydroxytetradecanoyl-[acyl-carrier protein] <=> trans-Tetradec-2-enoyl-[acp] + H2O (R04568, EC 4.2.1.59). Catalysed by 3-hydroxyacyl-[acyl-carrier-protein] dehydratase: fabZ.
Step 24: trans-Tetradec-2-enoyl-[acp] => Tetradecanoyl-[acp]. Tetradecanoyl-[acp] + NAD+ <=> trans-Tetradec-2-enoyl-[acp] + NADH + H+ (R04966, EC 1.3.1.9). Catalysed by enoyl-[acyl-carrier protein] reductase I: L2227_04825; enoyl-[acyl-carrier protein] reductase II: L2227_06295. Alternatively: Tetradecanoyl-[acp] + NADP+ <=> trans-Tetradec-2-enoyl-[acp] + NADPH + H+ (R04967, EC 1.3.1.10). Catalysed by enoyl-[acyl-carrier protein] reductase I: L2227_04825.
Step 25: Tetradecanoyl-[acp] + Malonyl-[acyl-carrier protein] => 3-Oxohexadecanoyl-[acp]. Tetradecanoyl-[acp] + Malonyl-[acyl-carrier protein] <=> 3-Oxohexadecanoyl-[acp] + CO2 + Acyl-carrier protein (R04968, EC 2.3.1.179). Catalysed by 3-oxoacyl-[acyl-carrier-protein] synthase II: fabF.
Step 26: 3-Oxohexadecanoyl-[acp] => (3R)-3-Hydroxypalmitoyl-[acyl-carrier protein]. (3R)-3-Hydroxypalmitoyl-[acyl-carrier protein] + NADP+ <=> 3-Oxohexadecanoyl-[acp] + NADPH + H+ (R04543, EC 1.1.1.100). Catalysed by 3-oxoacyl-[acyl-carrier protein] reductase: fabG.
Step 27: (3R)-3-Hydroxypalmitoyl-[acyl-carrier protein] => trans-Hexadec-2-enoyl-[acp]. (3R)-3-Hydroxypalmitoyl-[acyl-carrier protein] <=> trans-Hexadec-2-enoyl-[acp] + H2O (R04544, EC 4.2.1.59). Catalysed by 3-hydroxyacyl-[acyl-carrier-protein] dehydratase: fabZ.
Step 28: trans-Hexadec-2-enoyl-[acp] => Hexadecanoyl-[acp]. Hexadecanoyl-[acp] + NAD+ <=> trans-Hexadec-2-enoyl-[acp] + NADH + H+ (R04969, EC 1.3.1.9). Catalysed by enoyl-[acyl-carrier protein] reductase I: L2227_04825; enoyl-[acyl-carrier protein] reductase II: L2227_06295. Alternatively: Hexadecanoyl-[acp] + NADP+ <=> trans-Hexadec-2-enoyl-[acp] + NADPH + H+ (R04970, EC 1.3.1.10). Catalysed by enoyl-[acyl-carrier protein] reductase I: L2227_04825.

[Fatty acid biosynthesis, initiation (module M00082, partly present)]
Step 1: Acetyl-CoA => Malonyl-CoA. Reaction R00742. No gene is listed for this step.
Step 2: Malonyl-CoA => Malonyl-[acyl-carrier protein]. Malonyl-CoA + Acyl-carrier protein <=> CoA + Malonyl-[acyl-carrier protein] (R01626, EC 2.3.1.39). Catalysed by [acyl-carrier-protein] S-malonyltransferase: fabD (L2227_00475).
Step 3: From the substrate of step 1: Acetyl-CoA => Acetyl-[acyl-carrier protein]. Reaction R01624. No gene is listed for this step.
Step 4: Acetyl-[acyl-carrier protein] + Malonyl-[acyl-carrier protein] => Acetoacetyl-[acp]. Reaction R04355 (fabF), as in step 1 of module M00083.
Alternative to steps 3-4: Acetyl-CoA + Malonyl-[acyl-carrier protein] => Acetoacetyl-[acp]. Acetyl-CoA + Malonyl-[acyl-carrier protein] <=> Acetoacetyl-[acp] + CoA + CO2 (R10707, EC 2.3.1.180). Catalysed by 3-oxoacyl-[acyl-carrier-protein] synthase III: L2227_05600.

[Further reactions]
Hexadecanoyl-[acp] => 3-Oxostearoyl-[acp]. Hexadecanoyl-[acp] + Malonyl-[acyl-carrier protein] <=> 3-Oxostearoyl-[acp] + Acyl-carrier protein + CO2 (R07762, EC 2.3.1.179). Catalysed by 3-oxoacyl-[acyl-carrier-protein] synthase II: fabF.
3-Oxostearoyl-[acp] => (3R)-3-Hydroxyoctadecanoyl-[acyl-carrier protein]. 3-Oxostearoyl-[acp] + NADPH + H+ <=> (3R)-3-Hydroxyoctadecanoyl-[acyl-carrier protein] + NADP+ (R07763, EC 1.1.1.100). Catalysed by 3-oxoacyl-[acyl-carrier protein] reductase: fabG.
(3R)-3-Hydroxyoctadecanoyl-[acyl-carrier protein] => (2E)-Octadecenoyl-[acp]. (3R)-3-Hydroxyoctadecanoyl-[acyl-carrier protein] <=> (2E)-Octadecenoyl-[acp] + H2O (R07764, EC 2.3.1.-, 4.2.1.-). Catalysed by 3-hydroxyacyl-[acyl-carrier-protein] dehydratase: fabZ.
(2E)-Octadecenoyl-[acp] => Octadecanoyl-[acyl-carrier protein]. (2E)-Octadecenoyl-[acp] + NADH + H+ <=> Octadecanoyl-[acyl-carrier protein] + NAD+ (R07765, EC 1.3.1.9). Catalysed by enoyl-[acyl-carrier protein] reductase I: L2227_04825; enoyl-[acyl-carrier protein] reductase II: L2227_06295.

[Modules complete in this genome]
Fatty acid biosynthesis, elongation (M00083)
